# Aminobenzoate degradation - Streptomyces sp. ID38640
KEGG pathway stid00627
Organism: Streptomyces sp. ID38640 (Prokaryotes > Bacteria > Actinomycetota > Streptomyces)
Genes are placed on KEGG's reference pathway by orthology. The organism may not use every step.
Only part of this genome's gene assignments is listed here.
Class: Metabolism > Xenobiotics biodegradation and metabolism

Reactions
- Benzoyl phosphate => Benzoate. Benzoyl phosphate + H2O <=> Benzoate + Orthophosphate (R01421, EC 3.6.1.7). Catalysed by acylphosphatase: G7Z12_04180.
